One subsystem of KBase model GCF_000024105.1, a genome-scale metabolic model of Anaerococcus prevotii DSM 20548: 46 reactions and 28 genes.
The model file names no subsystems; reactions are grouped by the subsystem or pathway that their identifiers have in BiGG, VMH, KEGG or MetaCyc, so a group may be only a fragment of its pathway.

reaction | equation | compartment | EC | gene rule | PMID
ATP:CMP phosphotransferase | ATP + CMP + H+ <-> ADP + CDP | cytosol | 2.7.4.14, 2.7.4.25 | APRE_RS05215 | -
2'-Deoxycytidine diphosphate:oxidized-thioredoxin 2'-oxidoreductase | CDP + trdrd -> H2O + dCDP + trdox | cytosol | 1.17.4.1 | APRE_RS08680 or APRE_RS08695 | -
ATP:dCMP phosphotransferase | ATP + H+ + dCMP <-> ADP + dCDP | cytosol | 2.7.4.14, 2.7.4.25 | APRE_RS05215 | -
dCTP:cytidine 5'-phosphotransferase | dCTP + Cytidine <-> CMP + H+ + dCDP | cytosol | 2.7.1.48 | APRE_RS06495 | -
dCTP:uridine 5'-phosphotransferase | Uridine + dCTP <-> H+ + UMP + dCDP | cytosol | 2.7.1.48 | APRE_RS06495 | -
dATP:uridine 5'-phosphotransferase | dATP + Uridine <-> H+ + UMP + dADP | cytosol | 2.7.1.48 | APRE_RS06495 | -
dTTP:uridine 5'-phosphotransferase | Uridine + TTP <-> H+ + UMP + dTDP | cytosol | 2.7.1.48 | APRE_RS06495 | -
UTP:uridine 5'-phosphotransferase | UTP + Uridine <-> UDP + H+ + UMP | cytosol | 2.7.1.48 | APRE_RS06495 | -
dGTP:uridine 5'-phosphotransferase | dGTP + Uridine <-> H+ + UMP + dGDP | cytosol | 2.7.1.48 | APRE_RS06495 | -
GTP:uridine 5'-phosphotransferase | GTP + Uridine <-> GDP + H+ + UMP | cytosol | 2.7.1.48 | APRE_RS06495 | -
ATP:uridine 5'-phosphotransferase | ATP + Uridine <-> ADP + H+ + UMP | cytosol | 2.7.1.48 | APRE_RS06495 | -
dUTP:uridine 5'-phosphotransferase | Uridine + dUTP <-> H+ + UMP + dUDP | cytosol | 2.7.1.48 | APRE_RS06495 | -
ITP:uridine 5'-phosphotransferase | ITP + Uridine <-> H+ + IDP + UMP | cytosol | 2.7.1.48 | APRE_RS06495 | -
ITP:cytidine 5'-phosphotransferase | ITP + Cytidine <-> CMP + H+ + IDP | cytosol | 2.7.1.48 | APRE_RS05215 | -
ATP:UMP phosphotransferase | ATP + H+ + UMP -> ADP + UDP | cytosol | 2.7.4.14, 2.7.4.22, 2.7.4.4 | - | -
dUTP:cytidine 5'-phosphotransferase | dUTP + Cytidine <-> CMP + H+ + dUDP | cytosol | 2.7.1.48 | APRE_RS06495 | -
dGTP:cytidine 5'-phosphotransferase | dGTP + Cytidine <-> CMP + H+ + dGDP | cytosol | 2.7.1.48 | APRE_RS06495 | -
dTTP:cytidine 5'-phosphotransferase | TTP + Cytidine <-> CMP + H+ + dTDP | cytosol | 2.7.1.48 | APRE_RS06495 | -
ATP:dTMP phosphotransferase | ATP + H+ + dTMP <-> ADP + dTDP | cytosol | 2.7.4.12, 2.7.4.13, 2.7.4.9 | APRE_RS05745 | -
dATP:cytidine 5'-phosphotransferase | dATP + Cytidine <-> CMP + H+ + dADP | cytosol | 2.7.1.48 | APRE_RS06495 | -
NADPH:oxidized-thioredoxin oxidoreductase | NADPH + H+ + trdox <-> NADP + trdrd | cytosol | 1.6.4.5, 1.8.1.9 | APRE_RS08780 and APRE_RS03950 | -
2'-Deoxyuridine 5'-triphosphate:oxydized-thioredoxin 2'-oxidoreductase | CTP + trdrd -> H2O + dCTP + trdox | cytosol | 1.17.4.2 | APRE_RS05115 | -
2'-Deoxyuridine 5'-triphosphate:oxydized-thioredoxin 2'-oxidoreductase | UTP + trdrd -> H2O + dUTP + trdox | cytosol | 1.17.4.2 | APRE_RS05115 | -
dUTP nucleotidohydrolase | H2O + dUTP -> PPi + 2 H+ + dUMP | cytosol | 3.6.1.19, 3.6.1.23 | APRE_RS04835 | -
ATP:deoxyuridine 5'-phosphotransferase | ATP + Deoxyuridine <-> ADP + H+ + dUMP | cytosol | 2.7.1.21 | APRE_RS05345 | -
5,10-Methylenetetrahydrofolate:dUMP C-methyltransferase | 5-10-Methylenetetrahydrofolate + dUMP -> dTMP + Dihydrofolate | cytosol | 2.1.1.45 | - | -
ATP:thymidine 5'-phosphotransferase | ATP + Thymidine <-> ADP + H+ + dTMP | cytosol | 2.7.1.21 | APRE_RS05345 | -
2'-Deoxyuridine 5'-diphosphate:oxidized-thioredoxin 2'-oxidoreductase | UDP + trdrd -> H2O + dUDP + trdox | cytosol | 1.17.4.1 | APRE_RS08680 or APRE_RS08695 | -
dCMP aminohydrolase | H2O + H+ + dCMP -> NH3 + dUMP | cytosol | 3.5.4.12 | APRE_RS02305 | -
Orotidine-5'-phosphate:diphosphate phospho-alpha-D-ribosyl-transferase | PRPP + Orotate -> PPi + H+ + Orotidylic acid | cytosol | 2.4.2.10 | APRE_RS04060 | -
orotidine-5'-phosphate carboxy-lyase (UMP-forming) | H+ + Orotidylic acid -> CO2 + UMP | cytosol | 4.1.1.23 | APRE_RS04045 | -
(S)-Dihydroorotate amidohydrolase | H2O + S-Dihydroorotate <-> H+ + N-Carbamoyl-L-aspartate | cytosol | 3.5.2.3 | APRE_RS04040 | -
GTP:cytidine 5'-phosphotransferase | GTP + Cytidine <-> GDP + CMP + H+ | cytosol | 2.7.1.-, 2.7.1.48 | APRE_RS06495 | -
5-Methylcytosine aminohydrolase | H2O + H+ + 5-Methylcytosine -> NH3 + Thymine | cytosol | 3.5.4.1 | APRE_RS05670 | -
Carbamoyl-phosphate:L-aspartate carbamoyltransferase | L-Aspartate + Carbamoylphosphate -> Phosphate + H+ + N-Carbamoyl-L-aspartate | cytosol | 2.1.3.2 | APRE_RS04030 or APRE_RS04035 | -
ATP:cytidine 5'-phosphotransferase | ATP + Cytidine <-> ADP + CMP + H+ | cytosol | 2.7.1.-, 2.7.1.213, 2.7.1.48 | APRE_RS06495 | -
UTP:cytidine 5'-phosphotransferase | UTP + Cytidine <-> UDP + CMP + H+ | cytosol | 2.7.1.48 | APRE_RS06495 | -
Deoxycytidine aminohydrolase | H2O + H+ + Deoxycytidine -> NH3 + Deoxyuridine | cytosol | 3.5.4.14, 3.5.4.5 | APRE_RS01795 | -
deoxyuridine:orthophosphate 2-deoxy-D-ribosyltransferase | Phosphate + Deoxyuridine <-> Uracil + deoxyribose-1-phosphate | cytosol | 2.4.2.1, 2.4.2.23, 2.4.2.3 | APRE_RS04960 or APRE_RS00195 | -
uracil hydro-lyase (adding D-ribose 5-phosphate;pseudouridine-5'-phosphate-forming) | Uracil + ribose-5-phosphate -> H2O + Pseudouridine 5'-phosphate | cytosol | 3.2.-.-, 4.2.1.70 | (APRE_RS07275 and APRE_RS03210) or (APRE_RS07670 and APRE_RS03065 and APRE_RS04570 and APRE_RS05225) | -
UMP:diphosphate phospho-alpha-D-ribosyltransferase | Uracil + PRPP -> PPi + H+ + UMP | cytosol | 2.4.2.9 | APRE_RS03910 | -
Uridine:phosphate alpha-D-ribosyltransferase | Phosphate + Uridine <-> Uracil + Ribose 1-phosphate | cytosol | 2.4.2.2, 2.4.2.3 | APRE_RS00195 or APRE_RS05685 | -
Cytidine:orthophosphate alpha-D-ribosyltransferase | Phosphate + Cytidine <-> Cytosine + Ribose 1-phosphate | cytosol | 2.4.2.2 | APRE_RS00195 | -
Cytosine aminohydrolase | H2O + H+ + Cytosine -> NH3 + Uracil | cytosol | 3.5.4.1 | APRE_RS05670 | -
Cytidine aminohydrolase | H2O + H+ + Cytidine -> NH3 + Uridine | cytosol | 3.5.4.5 | APRE_RS01795 | -
UTP:ammonia ligase(ADP-forming) | ATP + NH3 + UTP -> ADP + Phosphate + CTP + 2 H+ | cytosol | 6.3.4.2 | - | -

Genes: APRE_RS05215, APRE_RS06495, APRE_RS05115, APRE_RS04045, APRE_RS05670, APRE_RS02305, APRE_RS04060, APRE_RS04040, APRE_RS05345, APRE_RS07275, APRE_RS03210, APRE_RS07670, APRE_RS03065, APRE_RS04570, APRE_RS05225, APRE_RS03910, APRE_RS04030, APRE_RS04035, APRE_RS00195, APRE_RS05685, APRE_RS01795, APRE_RS08680, APRE_RS08695, APRE_RS04960, APRE_RS04835, APRE_RS05745, APRE_RS08780, APRE_RS03950

Subsystem: Pyrimidine metabolism